Riboflavin metabolism in Clostridium botulinum A2 str. Kyoto
Subsystem of 536232.3 (emmamglass/PATHGENN), a genome-scale metabolic model of Clostridium botulinum A2 str. Kyoto. It holds 10 reactions and 12 genes.
The model file names no subsystems; reactions are grouped by the subsystem or pathway that their identifiers have in BiGG, VMH, KEGG or MetaCyc, so a group may be only a fragment of its pathway.
The model names genes by KEGG entries, such as bht:DIC78_13130. These are probably homologs, not this organism's own genes.

- 5-Amino-6--5-phosphoribitylaminouracil + H2O → Phosphate + 4--1-D-Ribitylamino-5-aminouracil in the cytosol. 5-amino-6-(5-phosphoribitylamino)uracil phosphatase (EC 3.1.3.-, 3.1.3.104), encoded by bht:DIC78_13130 or plv:ERIC2_c29870 or spet:CEP67_06925 or erm:EYR00_04730 or ntm:BTDUT50_04865.
- 4--1-D-Ribitylamino-5-aminouracil + 3-4-dihydroxy-2-butanone4-phosphate → 2 H2O + Phosphate + H+ + 6-7-Dimethyl-8--1-D-ribityllumazine in the cytosol. 5-amino-6-(D-ribitylamino)uracil butanedionetransferase (EC 2.5.1.78), encoded by cbo:CBO2863.
- 2 6-7-Dimethyl-8--1-D-ribityllumazine + H+ → Riboflavin + 4--1-D-Ribitylamino-5-aminouracil in the cytosol. 6,7-Dimethyl-8-(1-D-ribityl)lumazine:6,7-dimethyl-8-(1-D-ribityl) (EC 2.5.1.9), encoded by cby:CLM_3261.
- ATP + Riboflavin ⇌ ADP + FMN in the cytosol. ATP:riboflavin 5'-phosphotransferase (EC 2.7.1.26), encoded by clo:HMPREF0868_0253 or sbr:SY1_23010 or cby:CLM_2707.
- ATP + FMN → PPi + FAD in the cytosol. ATP:FMN adenylyltransferase (EC 2.7.7.2), encoded by clo:HMPREF0868_0253 or sbr:SY1_23010 or cby:CLM_2707.
- H2O + FMN → Phosphate + H+ + Riboflavin in the cytosol. Fmn Hydrolase (EC 3.1.3.-, 3.1.3.102, 3.1.3.2), encoded by spet:CEP67_06925 or erm:EYR00_04730.
- NADP + 5-Amino-6--5-phosphoribitylaminouracil ⇌ NADPH + H+ + 5-Amino-6--5-phosphoribosylaminouracil in the cytosol. 5-Amino-6-(5-Phosphoribitylamino)Uracil:Nadp+ 1'-Oxidoreductase (EC 1.1.1.193), encoded by cby:CLM_3262.
- D-Ribulose5-phosphate → 3-4-dihydroxy-2-butanone4-phosphate + Formate + H+ in the cytosol. 3,4-Dihydroxy-2-butanone 4-phosphate synthase (EC 4.1.99.12), encoded by cby:CLM_3260.
- 3 H2O + GTP → PPi + Formate + 3 H+ + 2,5-Diamino-6-(5'-phosphoribosylamino)-4-pyrimidineone in the cytosol. GTP 7,8-8,9-dihydrolase (diphosphate-forming) (EC 3.5.4.25), encoded by cby:CLM_3260.
- 2,5-Diamino-6-(5'-phosphoribosylamino)-4-pyrimidineone + H2O + H+ → 5-Amino-6--5-phosphoribosylaminouracil + NH3 in the cytosol. 2,5-Diamino-6-hydroxy-4-(5-phosphoribosylamino)-pyrimidine 2-aminohydrolase (EC 3.5.4.26), encoded by cby:CLM_3262.

Genes: cby:CLM_3261, bht:DIC78_13130, plv:ERIC2_c29870, spet:CEP67_06925, erm:EYR00_04730, ntm:BTDUT50_04865, cby:CLM_3262, clo:HMPREF0868_0253, sbr:SY1_23010, cby:CLM_2707, cby:CLM_3260, cbo:CBO2863